One subsystem of Lactobacillus johnsonii strain 117k (Tjmoutinho/Lactobacillus), a genome-scale metabolic model of Lactobacillus johnsonii: 9 reactions and 9 genes.
The model file names no subsystems; reactions are grouped by the subsystem or pathway that their identifiers have in BiGG, VMH, KEGG or MetaCyc, so a group may be only a fragment of its pathway.

1. ATP:(R)-mevalonate 5-phosphotransferase, EC 2.7.1.36
   ATP + Mevalonic acid <=> ADP + H+ + 5-phosphomevalonate  (cytosol)
   Genes: 33959_._333_._peg_._1772 or 33959_._333_._peg_._1243

2. ATP:(R)-5-phosphomevalonate phosphotransferase, EC 2.7.4.2
   ATP + H+ + 5-phosphomevalonate <=> ADP + 5-diphosphomevalonate  (cytosol)
   Genes: 33959_._333_._peg_._1774

3. ATP:(R)-5-diphosphomevalonate carboxy-lyase (adding ATP; isopentenyl-diphosphate-forming), EC 4.1.1.33
   ATP + 5-diphosphomevalonate => ADP + Phosphate + CO2 + Isopentenyldiphosphate  (cytosol)
   Genes: 33959_._333_._peg_._1773

4. trans,trans-Farnesyl-diphosphate:isopentenyl-diphosphate farnesyltranstransferase, EC 2.5.1.29
   Isopentenyldiphosphate + Farnesyldiphosphate => PPi + H+ + Geranylgeranyl diphosphate  (cytosol)
   Genes: 33959_._333_._peg_._1220

5. Isopentenyl-diphosphate delta3-delta2-isomerase, EC 5.3.3.2
   Isopentenyldiphosphate <=> DMAPP  (cytosol)
   Genes: 33959_._333_._peg_._1775

6. Dimethylallyl-diphosphate:isopentenyl-diphosphate, EC 2.5.1.1
   Isopentenyldiphosphate + DMAPP => PPi + H+ + Geranyldiphosphate  (cytosol)
   Genes: 33959_._333_._peg_._1619

7. Geranyl-diphosphate:isopentenyl-diphosphate geranyltrans-transferase, EC 2.5.1.10
   Isopentenyldiphosphate + Geranyldiphosphate => PPi + H+ + Farnesyldiphosphate  (cytosol)
   Genes: 33959_._333_._peg_._1619 or 33959_._333_._peg_._1619

8. Undecaprenyl diphosphate synthase, EC 2.5.1.31
   8 Isopentenyldiphosphate + Farnesyldiphosphate <=> 8 PPi + 8 H+ + Bactoprenyl diphosphate  (cytosol)
   Genes: 33959_._333_._peg_._1431

9. (R)-Mevalonate:NAD+ oxidoreductase (CoA-acetylating), EC 1.1.1.88
   2 NAD + CoA + Mevalonic acid <=> 2 NADH + 2 H+ + HMG-CoA  (cytosol)
   Genes: 33959_._333_._peg_._833

Genes: 33959_._333_._peg_._1220, 33959_._333_._peg_._1775, 33959_._333_._peg_._1773, 33959_._333_._peg_._1772, 33959_._333_._peg_._1243, 33959_._333_._peg_._833, 33959_._333_._peg_._1619, 33959_._333_._peg_._1774, 33959_._333_._peg_._1431

Subsystem: Terpenoid backbone biosynthesis